One subsystem of AGORA 1.03 Prevotella buccae ATCC 33574, a genome-scale metabolic model of Prevotella buccae ATCC 33574: 20 reactions and 20 genes.

reaction | equation | compartment | EC | gene rule | PMID
1-Pyrroline-4-hydroxy-2-carboxylate aminohydrolase (decyclizing) | 1-Pyrroline-4-hydroxy-2-carboxylate + Water + proton ⇌ 2,5-Dioxopentanoate + Ammonium | cytosol | - | g.3531.peg.1386 | -
N-acetylornithine carbamoyltransferase | N(2)-acetyl-L-ornithine + Carbamoyl phosphate → N-Acetyl-L-citrulline + hydrogenphosphate | cytosol | - | 873513.3.peg.576 | -
acetylornithine transaminase | N(2)-acetyl-L-ornithine + 2-Oxoglutarate ⇌ 2-acetamido-5-oxopentanoate + L-glutamate(1-) | cytosol | 2.6.1.11 | 873513.3.peg.582 | -
glutamate 5-kinase | ATP + L-glutamate(1-) → ADP + L-Glutamate 5-phosphate | cytosol | 2.7.2.11 | 873513.3.peg.578 | -
Glutamate-5-semialdehyde dehydrogenase, reversible | L-Glutamate 5-phosphate + proton + Nicotinamide adenine dinucleotide phosphate - reduced ⇌ L-Glutamate 5-semialdehyde + Nicotinamide adenine dinucleotide phosphate + hydrogenphosphate | cytosol | - | 873513.3.peg.577 | -
ornithine transacetylase | N(2)-acetyl-L-ornithine + L-glutamate(1-) ⇌ N-acetyl-L-glutamate(2-) + Ornithine | cytosol | 2.3.1.35 | 873513.3.peg.340 | -
acetylglutamate kinase | N-acetyl-L-glutamate(2-) + ATP → N-acetyl-L-gamma-glutamyl phosphate(3-) + ADP | cytosol | 2.7.2.8 | 873513.3.peg.2558 | -
putative succinylornthine synthesis (hypothetical reaction) | Ornithine + Succinate → Water + N2-Succinyl-L-ornithine | cytosol | - | - | -
N-succinyl-L-ornithine transcarbamylase | Carbamoyl phosphate + N2-Succinyl-L-ornithine → hydrogenphosphate + N-succinyl-L-citrulline | cytosol | - | - | -
N-succinyl-L-citrulline desuccinylase (spontaneous) | Water + N-succinyl-L-citrulline → L-citrulline + proton + Succinate | cytosol | - | - | -
arginine decarboxylase | L-argininium(1+) + proton → agmatinium(2+) + carbon dioxide | cytosol | 4.1.1.19 | g.3531.peg.1649 | -
Agmantine deiminase | agmatinium(2+) + Water → N-Carbamoylputrescine + Ammonium | cytosol | - | g.3531.peg.2673 | -
L-Erythro-4-Hydroxyglutamate:2-Oxoglutarate Aminotransferase | 2-Oxoglutarate + erythro-4-hydroxy-L-glutamate(1-) → 4-hydroxy-2-oxoglutarate(2-) + L-glutamate(1-) | cytosol | 2.6.1.23 | g.3531.peg.1168 or g.3531.peg.2357 or g.3531.peg.699 or g.3531.peg.80 or g.3531.peg.2478 | -
2-dehydro-3-deoxy-phosphogluconate aldolase | 4-hydroxy-2-oxoglutarate(2-) ⇌ glyoxylate + pyruvate | cytosol | 4.1.3.16, 4.1.3.42 | (g.3531.peg.232 and g.3531.peg.232) or g.3531.peg.232 | -
gamma-glutamyl-gamma aminobutyric acid dehydrogenase | gamma-glutamyl-gamma-butyraldehyde + Water + Nicotinamide adenine dinucleotide phosphate ⇌ gamma-glutamyl-gamma aminobutyric acid + 2 proton + Nicotinamide adenine dinucleotide phosphate - reduced | cytosol | 1.2.1.- | g.3531.peg.2296 | -
Gamma-glutamyl-gamma aminobutyric acid dehydrogenase, NAD | gamma-glutamyl-gamma-butyraldehyde + Water + Nicotinamide adenine dinucleotide ⇌ gamma-glutamyl-gamma aminobutyric acid + 2 proton + Nicotinamide adenine dinucleotide - reduced | cytosol | - | g.3531.peg.2296 | -
methylthioadenosine nucleosidase | 5-Methylthioadenosine + Water → 5-Methylthio-D-ribose + Adenine | cytosol | 3.2.2.16, 3.2.2.9 | g.3531.peg.2278 and g.3531.peg.2278 | -
L-ProlineNADP+ 5-oxidoreductase | Nicotinamide adenine dinucleotide phosphate + L-proline ⇌ 1-Pyrroline-5-carboxylate + 2 proton + Nicotinamide adenine dinucleotide phosphate - reduced | cytosol | - | 873513.3.peg.581 | -
L-ProlineNAD+ 5-Oxidoreductase | Nicotinamide adenine dinucleotide + L-proline → 1-Pyrroline-5-carboxylate + 2 proton + Nicotinamide adenine dinucleotide - reduced | cytosol | 1.5.1.2, 1.5.99.8 | g.3531.peg.2180 | -
urease | Water + 2 proton + Urea → carbon dioxide + 2 Ammonium | cytosol | 3.5.1.5 | g.3531.peg.2049 | -

Genes: g.3531.peg.1386, 873513.3.peg.2558, 873513.3.peg.576, 873513.3.peg.582, g.3531.peg.2673, g.3531.peg.1649, g.3531.peg.232, g.3531.peg.1168, g.3531.peg.2357, g.3531.peg.699, g.3531.peg.80, g.3531.peg.2478, 873513.3.peg.577, g.3531.peg.2296, 873513.3.peg.578, g.3531.peg.2278, 873513.3.peg.340, 873513.3.peg.581, g.3531.peg.2180, g.3531.peg.2049

Subsystem: Arginine and proline metabolism